Path2Models BMID000000142053: Toluene degradation
Organism: Edwardsiella tarda (strain FL6-60)
1 reaction and 1 gene.
The model assigns no subsystems; reactions are grouped by the KEGG pathway of their KEGG reaction, so a group may be only a fragment of its pathway. Arrows are two-way because the pipeline did not curate directions.

- H2O + 3-phenylphenol + NADP(+) ⇌ H(+) + dioxygen + NADPH + toluene in the intracellular. Toluene,NADPH:oxogen oxidoreductase (3-hydroxylating) (EC 1.14.13.-), encoded by ETAF_2317.